AGORA2 Staphylococcus aureus subsp aureus IS 189: Butanoate metabolism
Organism: Staphylococcus aureus subsp aureus IS 189
5 reactions and 5 genes.

- (S)-2-Acetolactate + H+ => (R)-Acetoin + CO2 in the cytosol. acetolactate decarboxylase (EC 4.1.1.5), encoded by IS189_1550 or IS189_0175. MetaNetX MNXR79588.
- (R)-Acetoin + CoA + NAD+ <=> Acetaldehyde + Acetyl-CoA + H+ + NADH in the cytosol. acetoin dehydrogenase complex (EC 2.3.1.190), no gene assigned. MetaNetX MNXR9077.
- R R 2 3 Butanediol + NAD+ <=> (R)-Acetoin + H+ + NADH in the cytosol. R R butanediol dehydrogenase (EC 1.1.1.4), encoded by IS189_0586. MetaNetX MNXR79587.
- crotonoyl-CoA(4-) + H+ + NADH <=> Butanoyl-CoA + NAD+ in the cytosol. acyl-CoA dehydrogenase (butanoyl-CoA) (EC 1.3.8.1), encoded by IS189_0621 or IS189_0539. MetaNetX MNXR410.
- H+ + trans-Hex-2-enoyl-CoA + NADH <=> Hexanoyl-CoA (n-C6:0CoA) + NAD+ in the cytosol. acyl-CoA dehydrogenase (hexanoyl-CoA) (EC 1.3.8.1), encoded by IS189_0621. MetaNetX MNXR413.